MegaModel for ASV00074;seqs=453649;samples=728 from 1 members (ModelSEED/MicrobiomeNotebooks): Folate Metabolism
Organism: Lachnospiraceae bacterium 5_1_63FAA
15 reactions and 14 genes.
The model file names no subsystems; reactions are grouped by the subsystem or pathway that their identifiers have in BiGG, VMH, KEGG or MetaCyc, so a group may be only a fragment of its pathway.

reaction | equation | compartment | EC | gene rule | PMID
AKP1: alkaline phosphatase (Dihydroneopterin) | 7,8-dihydroneopterin 3-triphosphate(4-) + 3 Water → Dihydroneopterin + 2 proton + 3 hydrogenphosphate | cytosol | 3.1.3.1 | 658089.3.peg.117 | -
DHNPA2: dihydroneopterin aldolase | Dihydroneopterin → 6-hydroxymethyl dihydropterin + glycolaldehyde | cytosol | 4.1.2.25 | 658089.3.peg.115 | -
GCALDD: Glycolaldehyde Dehydrogenase | glycolaldehyde + Water + Nicotinamide adenine dinucleotide → glycolate + 2 proton + Nicotinamide adenine dinucleotide - reduced | cytosol | 1.2.1.21 | - | -
DAPMDH: Meso-diaminopimelate D-dehydrogenase | meso-2,6-Diaminoheptanedioate + Water + Nicotinamide adenine dinucleotide phosphate ⇌ L-2-Amino-6-oxopimelate + proton + Nicotinamide adenine dinucleotide phosphate - reduced + Ammonium | cytosol | 1.4.1.16 | 658089.3.510.peg | -
DHFOR2: dihydrofolate reductase | 7,8-Dihydrofolate + Nicotinamide adenine dinucleotide phosphate ⇌ Folate + Nicotinamide adenine dinucleotide phosphate - reduced | cytosol | 1.5.1.3 | 658089.3.peg.2115 | -
FPGS: Folylpolyglutamate Synthetase | ATP + 4 L-glutamate + 5,6,7,8-Tetrahydrofolate → pentaglutamyl folate (THF) + ADP + 3 Water + proton + hydrogenphosphate | cytosol | 6.3.2.17 | 658089.3.peg.118 or 658089.3.peg.2347 | -
FPGS_tm: TetrahydrofolateL-glutamate gamma-ligase (ADP-forming) | ATP + L-glutamate + 5,6,7,8-Tetrahydrofolate → Tetrahydrofolyl-[Glu](2) + ADP + proton + hydrogenphosphate | cytosol | 6.3.2.17 | 658089.3.118_11_19.peg or 658089.3.2347_11_19.peg | -
FTHFCL: 5-Formethyltetrahydrofolate Cyclo-Ligase | 5-formyltetrahydrofolate(2-) + ATP → 5,10-Methenyltetrahydrofolate + ADP + hydrogenphosphate | cytosol | 6.3.3.2 | 658089.3.peg.2578 | -
MTHFC: Methenyltetrahydrofolate Cyclohydrolase | Water + 5,10-Methenyltetrahydrofolate ⇌ 10-Formyltetrahydrofolate + proton | cytosol | 3.5.4.9 | 658089.3.peg.850 and 658089.3.peg.851 | -
FPGS7: Folylpolyglutamate Synthetase (10Fthf) | 10-Formyltetrahydrofolate + ATP + 4 L-glutamate → 10-formyltetrahydrofolate-[Glu](5) + ADP + 3 Water + proton + hydrogenphosphate | cytosol | 6.3.2.17 | 658089.3.peg.118 or 658089.3.peg.2347 | -
MTHFD: Methylenetetrahydrofolate Dehydrogenase (NADP) | 5,10-Methylenetetrahydrofolate + Nicotinamide adenine dinucleotide phosphate ⇌ 5,10-Methenyltetrahydrofolate + Nicotinamide adenine dinucleotide phosphate - reduced | cytosol | 1.5.1.5 | 658089.3.peg.850 | -
FTHFL: Formate-Tetrahydrofolate Ligase | ATP + Formate + 5,6,7,8-Tetrahydrofolate → 10-Formyltetrahydrofolate + ADP + hydrogenphosphate | cytosol | 6.3.2.17 | 658089.3.peg.851 | -
HPPK: 2-amino-4-hydroxy-6-hydroxymethyldihydropteridine diphosphokinase | 2-Amino-4-hydroxy-6-hydroxymethyl-7,8-dihydropteridine + ATP → 2-Amino-4-hydroxy-6-hydroxymethyl-7,8-dihydropteridine diphosphate + AMP + proton | cytosol | 2.7.6.3 | 658089.3.115_7.peg | -
FOLD3: dihydropteroate synthase | 2-Amino-4-hydroxy-6-hydroxymethyl-7,8-dihydropteridine diphosphate + 4-Aminobenzoate → Dihydropteroate + Diphosphate | cytosol | 2.5.1.15 | 658089.3.116.peg | -
METFR: methylenetetrahydrofolate reductase NADPH2 | 5-Methyltetrahydrofolate + Nicotinamide adenine dinucleotide phosphate ⇌ 2 proton + 5,10-Methylenetetrahydrofolate + Nicotinamide adenine dinucleotide phosphate - reduced | cytosol | 1.5.1.20 | 658089.3.peg.959 | -

Genes: 658089.3.peg.117, 658089.3.510.peg, 658089.3.peg.2115, 658089.3.peg.115, 658089.3.116.peg, 658089.3.peg.118, 658089.3.peg.2347, 658089.3.118_11_19.peg, 658089.3.2347_11_19.peg, 658089.3.peg.2578, 658089.3.peg.851, 658089.3.115_7.peg, 658089.3.peg.959, 658089.3.peg.850